SRR9205629.asm1 (Gibbons-Lab/2021_microbiome_course_data): Terpenoid backbone biosynthesis
Organism: an organism or community that the file does not name
4 reactions and 3 genes.
The model file names no subsystems; reactions are grouped by the subsystem or pathway that their identifiers have in BiGG, VMH, KEGG or MetaCyc, so a group may be only a fragment of its pathway.

reaction | equation | compartment | EC | gene rule | PMID
GGTT: Geranylgeranyltranstransferase | Geranylgeranyl diphosphate + Isopentenyl diphosphate -> All trans Pentaprenyl diphosphate + Diphosphate | cytosol | 2.5.1.81 | k141_23_113 or k141_26_16 | -
PPTT: Trans pentaprenyltranstransferase | Isopentenyl diphosphate + All trans Pentaprenyl diphosphate -> All trans Hexaprenyl diphosphate + Diphosphate | cytosol | 2.5.1.- | k141_26_16 | -
HMGL: Hydroxymethylglutaryl-CoA lyase | Hydroxymethylglutaryl CoA -> Acetoacetate + Acetyl-CoA | cytosol | 4.1.3.4 | - | -
MECDPDH_syn: 2C-methyl-D-erythritol 2,4 cyclodiphosphate dehydratase | 2-C-methyl-D-erythritol 2,4-cyclodiphosphate + NADPH -> 1-hydroxy-2-methyl-2-(E)-butenyl 4-diphosphate + H2O + NADP+ | cytosol | - | k141_24_44 | -

Genes: k141_23_113, k141_26_16, k141_24_44